partial TCA cycle (obligate autotrophs) in an organism or community that the file does not name
Subsystem of GCA_000010425.1 (dienerlab/2026_strain_course), a genome-scale metabolic model of an organism or community that the file does not name. It holds 28 reactions and 5 genes.

1. phosphate:oxaloacetate carboxy-lyase (adding phosphate;phosphoenolpyruvate-forming) (rxn00251_c0), EC 4.1.1.31
   H2O + CO2 + Phosphoenolpyruvate => Phosphate + H+ + Oxaloacetate  (cytosol)
   Genes: AP009256_1_26

2. acetyl-CoA:oxaloacetate C-acetyltransferase (thioester-hydrolysing) (rxn00256_c0), EC 2.3.3.3, 2.3.3.16, 2.3.3.1
   H2O + Acetyl-CoA + Oxaloacetate => H+ + CoA + Citrate  (cytosol)
   Genes: AP009256_1_474

3. citrate hydroxymutase (rxn00973_c0), EC 4.2.1.3
   Citrate <=> Isocitrate  (cytosol)
   Genes: AP009256_1_1093

4. Isocitrate:NADP+ oxidoreductase (decarboxylating) (rxn00198_c0), EC 1.1.1.42
   NADP + Isocitrate => CO2 + NADPH + 2-Oxoglutarate  (cytosol)
   Genes: AP009256_1_803

5. Isocitrate:NADP+ oxidoreductase (decarboxylating) (rxn01387_c0), EC 1.1.1.42
   NADP + Isocitrate <=> H+ + NADPH + Oxalosuccinate  (cytosol)
   Genes: AP009256_1_803

6. oxalosuccinate carboxy-lyase (2-oxoglutarate-forming) (rxn00199_c0), EC 1.1.1.42
   H+ + Oxalosuccinate => CO2 + 2-Oxoglutarate  (cytosol)
   Genes: AP009256_1_803

7. Isocitrate:NADP+ oxidoreductase (rxn15278_c0), EC 1.1.1.42
   NADP + D-threo-Isocitric acid <=> H+ + NADPH + Oxalosuccinate  (cytosol)
   Genes: AP009256_1_803

8. Isocitrate:NADP+ oxidoreductase (rxn15279_c0), EC 1.1.1.42
   NADP + D-erythro-Isocitric acid <=> H+ + NADPH + Oxalosuccinate  (cytosol)
   Genes: AP009256_1_803

9. isocitrate hydro-lyase (cis-aconitate-forming) (rxn01388_c0), EC 4.2.1.3
   Isocitrate <=> H2O + cis-Aconitate  (cytosol)
   Genes: AP009256_1_1093

10. citrate hydro-lyase (cis-aconitate-forming) (rxn00974_c0), EC 4.2.1.3
   Citrate <=> H2O + cis-Aconitate  (cytosol)
   Genes: AP009256_1_1093

11. isocitrate hydro-lyase (cis-aconitate-forming) (rxn15280_c0), EC 4.2.1.3
   D-threo-Isocitric acid <=> H2O + cis-Aconitate  (cytosol)
   Genes: AP009256_1_1093

12. isocitrate hydro-lyase (cis-aconitate-forming) (rxn15281_c0), EC 4.2.1.3
   D-erythro-Isocitric acid <=> H2O + cis-Aconitate  (cytosol)
   Genes: AP009256_1_1093

13. citrate hydroxymutase (rxn15171_c0), EC 4.2.1.3
   Citrate <=> D-threo-Isocitric acid  (cytosol)
   Genes: AP009256_1_1093

14. Isocitrate:NADP+ oxidoreductase (decarboxylating) (rxn15022_c0), EC 1.1.1.42
   NADP + D-threo-Isocitric acid => CO2 + NADPH + 2-Oxoglutarate  (cytosol)
   Genes: AP009256_1_803

15. citrate hydroxymutase (rxn15172_c0), EC 4.2.1.3
   Citrate <=> D-erythro-Isocitric acid  (cytosol)
   Genes: AP009256_1_1093

16. Isocitrate:NADP+ oxidoreductase (decarboxylating) (rxn15023_c0), EC 1.1.1.42
   NADP + D-erythro-Isocitric acid => CO2 + NADPH + 2-Oxoglutarate  (cytosol)
   Genes: AP009256_1_803

17. (S)-Malate:oxygen oxidoreductase (rxn00264_c0), EC 1.1.5.4
   O2 + L-Malate => H2O2 + Oxaloacetate  (cytosol)

18. (S)-malate hydro-lyase (fumarate-forming) (rxn00799_c0), EC 4.2.1.2
   L-Malate <=> H2O + Fumarate  (cytosol)

19. fumarate reductase (rxn08527_c0), EC 1.3.5.1
   Fumarate + Menaquinol 8 => Succinate + Menaquinone 8  (cytosol)
   Genes: AP009256_1_613

20. fumarate reductase complex (i.e. FRD, involved in anaerobic respiration, repressed in aerobic respiration) (rxn09272_c0), EC 1.3.5.1
   Succinate + Ubiquinone-8 => Fumarate + Ubiquinol-8  (cytosol)
   Genes: AP009256_1_613

21. fumarate reductase (rxn08528_c0), EC 1.3.5.1
   Fumarate + 2-Demethylmenaquinol 8 => Succinate + 2-Demethylmenaquinone 8  (cytosol)
   Genes: AP009256_1_613

22. Succinic dehydrogenase (rxn09417_c0), EC 1.3.5.1
   Succinate + Ubiquinone-6 => Fumarate + Ubiquinol-6  (cytosol)
   Genes: AP009256_1_613

23. fumarate reductase (rxn10619_c0), EC 1.3.5.1
   Fumarate + Menaquinol6 => Succinate + Menaquinone6  (cytosol)
   Genes: AP009256_1_613

24. succinate dehydrogenase (menaquinol 7:0 proton) (rxn13706_c0), EC 1.3.5.1
   Fumarate [cytosol] + mql7 [extracellular space] <=> Succinate [cytosol] + Menaquinone 7 [extracellular space]
   Genes: AP009256_1_613

25. MDH4 (rxn10985_c0), EC 1.1.5.4
   L-Malate + Menaquinone6 => Oxaloacetate + Menaquinol6  (cytosol)

26. succinate dehydrogenase (methylmenaquinol 7: 0proton) (rxn13707_c0), EC 1.3.5.1
   Fumarate [cytosol] + methymenaquinol 7 [extracellular space] => Succinate [cytosol] + methylmenaquinone 7 [extracellular space]
   Genes: AP009256_1_613

27. Malate dehydrogenase (menaquinone 8 as acceptor) (rxn08901_c0), EC 1.1.5.4
   L-Malate + Menaquinone 8 => Oxaloacetate + Menaquinol 8  (cytosol)

28. FAD-dependent malate dehydrogenase (rxn08900_c0), EC 1.1.5.4
   L-Malate + Ubiquinone-8 => Oxaloacetate + Ubiquinol-8  (cytosol)